bin.2 (chinnyy/Gapseq_sponge_MAGs): NAD/NADP-NADH/NADPH cytosolic interconversion (yeast)
Organism: an organism or community that the file does not name
10 reactions and 2 genes.

1. Isocitrate:NADP+ oxidoreductase (decarboxylating) (rxn00198_c0), EC 1.1.1.42
   NADP + Isocitrate -> CO2 + 2-Oxoglutarate + NADPH  (cytosol)
   Genes: contig_16_1597260_1596040
   KEGG R00267; MetaNetX MNXR100781

2. D-glucose-6-phosphate:NADP+ 1-oxidoreductase (rxn00604_c0), EC 1.1.1.49
   NADP + D-glucose-6-phosphate <-> H+ + NADPH + 6-phospho-D-glucono-1-5-lactone  (cytosol)
   Genes: contig_16_1751233_1750169
   KEGG R00835; MetaNetX MNXR99907

3. beta-D-Glucose-6-phosphate:NADP+ 1-oxoreductase (rxn01975_c0), EC 1.1.1.49
   NADP + beta-D-Glucose 6-phosphate <-> H+ + NADPH + 6-phospho-D-glucono-1-5-lactone  (cytosol)
   Genes: contig_16_1751233_1750169
   KEGG R02736; MetaNetX MNXR99903

4. D-glucose-6-phosphate:NADP+ 1-oxidoreductase (rxn15072_c0), EC 1.1.1.49
   NADP + 6-O-phosphonato-alpha-D-glucopyranose <-> H+ + NADPH + 6-phospho-D-glucono-1-5-lactone  (cytosol)
   Genes: contig_16_1751233_1750169

5. Isocitrate:NADP+ oxidoreductase (decarboxylating) (rxn01387_c0), EC 1.1.1.42
   NADP + Isocitrate <-> H+ + NADPH + Oxalosuccinate  (cytosol)
   Genes: contig_16_1597260_1596040
   KEGG R01899; MetaNetX MNXR105340

6. oxalosuccinate carboxy-lyase (2-oxoglutarate-forming) (rxn00199_c0), EC 1.1.1.42
   H+ + Oxalosuccinate -> CO2 + 2-Oxoglutarate  (cytosol)
   Genes: contig_16_1597260_1596040
   KEGG R00268; MetaNetX MNXR105305

7. Isocitrate:NADP+ oxidoreductase (rxn15278_c0), EC 1.1.1.42
   NADP + D-threo-Isocitric acid <-> H+ + NADPH + Oxalosuccinate  (cytosol)
   Genes: contig_16_1597260_1596040

8. Isocitrate:NADP+ oxidoreductase (rxn15279_c0), EC 1.1.1.42
   NADP + D-erythro-Isocitric acid <-> H+ + NADPH + Oxalosuccinate  (cytosol)
   Genes: contig_16_1597260_1596040

9. Isocitrate:NADP+ oxidoreductase (decarboxylating) (rxn15022_c0), EC 1.1.1.42
   NADP + D-threo-Isocitric acid -> CO2 + 2-Oxoglutarate + NADPH  (cytosol)
   Genes: contig_16_1597260_1596040

10. Isocitrate:NADP+ oxidoreductase (decarboxylating) (rxn15023_c0), EC 1.1.1.42
   NADP + D-erythro-Isocitric acid -> CO2 + 2-Oxoglutarate + NADPH  (cytosol)
   Genes: contig_16_1597260_1596040